EMBL GEMs Bordetella hinzii F582: Aromatic Compounds Degradation, Toluene Pathway
Organism: Bordetella hinzii F582
5 reactions and 3 genes.
The model file names no subsystems; reactions are grouped by the subsystem or pathway that their identifiers have in BiGG, VMH, KEGG or MetaCyc, so a group may be only a fragment of its pathway.

reaction | equation | compartment | EC | gene rule | PMID
Catechol 2 3 dioxygenase | O2 + Catechol -> 2-Hydroxymuconate semialdehyde | cytosol | 1.13.11.2 | - | -
2 Hydroxymuconate semialdehyde | H2O + Nicotinamide adenine dinucleotide + 2-Hydroxymuconate semialdehyde -> 3 H+ + Nicotinamide adenine dinucleotide - reduced + 2-Hydroxymuconate | cytosol | 1.2.1.85 | WP_029578400.1 | -
4 oxalocrotonate tautomerase | 2-Hydroxymuconate <-> 4-oxalocrotonate | cytosol | 5.3.2.6 | EL326_RS10125 [WP_029578893_1] | -
4 oxalocrotonate decarboxylase | H+ + 4-oxalocrotonate -> CO2 + 2-Oxopent-4-enoate | cytosol | - | - | -
2 hydroxymuconic semi aldehyde | H2O + 2-Hydroxymuconate semialdehyde -> Formate + 2 H+ + 2-Oxopent-4-enoate | cytosol | 3.7.1.9 | EL326_RS01500 [WP_029577365_1] | -

Genes: EL326_RS10125, WP_029578400.1, EL326_RS01500